AGORA 1.03 Clostridium glycolicum ATCC 14880 = DSM 1288: NAD metabolism
Organism: Clostridium glycolicum ATCC 14880 = DSM 1288
18 reactions and 15 genes.

- L-aspartate(1-) + H2O + O2 -> Hydrogen peroxide + Ammonium + Oxaloacetate in the cytosol. L-aspartate oxidase (EC 1.4.3.16, 1.4.3.2), encoded by g.207085.CDS.2111.
- L-aspartate(1-) + Fumarate -> H+ + Iminoaspartate + Succinate in the cytosol. L-aspartate oxidase (EC 1.5.99), no gene assigned.
- Dihydroxyacetone phosphate + Iminoaspartate -> 2 H2O + phosphate + quinolinate(2-) in the cytosol. quinolinate synthase (EC 2.5.1.72), encoded by 1121315.3.peg.1087.
- 2 H+ + 5-Phospho-alpha-D-ribose 1-diphosphate + quinolinate(2-) -> CO2 + Nicotinate D-ribonucleotide + Diphosphate in the cytosol. Nicotinate-Nucleotide Diphosphorylase (Carboxylating) (EC 2.4.2.19), encoded by 1121315.3.peg.1089.
- ATP + H+ + Nicotinate D-ribonucleotide -> Deamino-NAD+ + Diphosphate in the cytosol. Nicotinate-Nucleotide Adenylyltransferase (EC 2.7.7.1, 2.7.7.18), encoded by 1121315.3.peg.1912.
- ATP + Deamino-NAD+ + Ammonium -> AMP + H+ + NAD+ + Diphosphate in the cytosol. NAD synthase (nh3) (EC 6.3.1.5, 6.3.5.1), encoded by 1121315.3.peg.1349.
- ATP + Deamino-NAD+ + L-glutamine + H2O -> AMP + L-glutamate(1-) + H+ + NAD+ + Diphosphate in the cytosol. NAD Synthase (Glutamine-Hydrolysing) (EC 6.3.5.1), no gene assigned.
- 5,6-Dimethylbenzimidazole + Nicotinate D-ribonucleotide -> N1-(5-Phospho-alpha-D-ribosyl)-5,6-dimethylbenzimidazole + H+ + Nicotinate in the cytosol. Nicotinate-nucleotide dimethylbenzimidazole phosphoribosyltransferase (EC 2.4.2.21), encoded by g.207085.CDS.3258.
- H+ + Nicotinate + 5-Phospho-alpha-D-ribose 1-diphosphate -> Nicotinate D-ribonucleotide + Diphosphate in the cytosol. NAPRTase (EC 2.4.2.11), encoded by g.207085.CDS.3768.
- H+ + Nicotinate + alpha-D-Ribose 1-phosphate <-> Nicotinate D-ribonucleoside + phosphate in the cytosol. nucleotide phosphatase (EC 2.4.2.1), encoded by g.207085.CDS.1144 or g.207085.CDS.9.
- L-aspartate(1-) + O2 -> Hydrogen peroxide + H+ + Iminoaspartate in the cytosol. L-aspartate oxidase (EC 1.4.3.16), encoded by g.207085.CDS.2111.
- L-aspartate(1-) + FMN -> Reduced FMN + H+ + Iminoaspartate in the cytosol. L-aspartate oxidase, encoded by 1121315.3.peg.1088.
- ATP + NAD+ -> ADP + H+ + NADP+ in the cytosol. NAD Kinase (EC 2.7.1.23), encoded by g.207085.CDS.3079 or g.207085.CDS.2040.
- dTTP + NAD+ -> dTDP + H+ + NADP+ in the cytosol. NAD kinase (dTTP) (EC 2.7.1.23), encoded by g.207085.CDS.2040 or g.207085.CDS.3079.
- ATP + H+ + NMN -> NAD+ + Diphosphate in the cytosol. nicotinamide-nucleotide adenylyltransferase (EC 2.7.7.1, 2.7.7.18), encoded by g.207085.CDS.2013.
- ADP + H+ + NMN -> ATP + N-Ribosylnicotinamide in the cytosol. NMN phosphatase, encoded by g.207085.CDS.1921.
- phosphate + N-Ribosylnicotinamide <-> H+ + Nicotinamide + alpha-D-Ribose 1-phosphate in the cytosol. Purine-Nucleoside Phosphorylase (EC 2.4.2, 2.4.2.1), encoded by g.207085.CDS.1144 or g.207085.CDS.9.
- H2O + Nicotinamide -> Nicotinate + Ammonium in the cytosol. nicotinamidase (EC 3.5.1.19), encoded by g.207085.CDS.1827.